2702.506 (emmamglass/bacterialvaginosis_interactions): Peptidoglycan biosynthesis
Organism: Gardnerella vaginalis
8 reactions and 6 genes.
The model file names no subsystems; reactions are grouped by the subsystem or pathway that their identifiers have in BiGG, VMH, KEGG or MetaCyc, so a group may be only a fragment of its pathway.
The model names genes by KEGG entries, such as lje:BUE77_02575. These are probably homologs, not this organism's own genes.

reaction | equation | compartment | EC | gene rule | PMID
rxn03901_c: Undecaprenyl-diphosphate phosphohydrolase | Bactoprenyl diphosphate + H2O -> Undecaprenylphosphate + Phosphate + 2 H+ | cytosol | 3.6.1.27 | lje:BUE77_02575 | -
rxn03903_c: Udpmurac(Oyl-L-Ala-D-Gamma-Glu-L-Lys-D-Ala-D-Ala):Undecaprenyl-Phosphate Phospho-N-Acetylmuramoyl-Pentapeptide-Transferase | UDPMurAc(oyl-L-Ala-D-gamma-Glu-L-Lys-D-Ala-D-Ala) + Undecaprenylphosphate <-> MurAc(oyl-L-Ala-D-gamma-Glu-L-Lys-D-Ala-D-Ala)-diphospho- undecaprenol + UMP | cytosol | 2.7.8.13 | gvh:HMPREF9231_1086 | -
rxn03904_c: Udp-N-Acetylmuramoyl-L-Alanyl-Gamma-D-Glutamyl-Meso-2,6-Diaminopimeloyl-D-Alanyl-D-Alanine:Undecaprenyl-Phosphate Phospho-N-Acetylmuramoyl-Pentapeptide-Transferase | UDP-N-acetylmuramoyl-L-alanyl-D-glutamyl-6-carboxy-L-lysyl-D-alanyl- D-alanine + Undecaprenylphosphate <-> UMP + Undecaprenyl-diphospho-N-acetylmuramoyl-L-alanyl-D-glutamyl-meso-2-6-diaminopimeloyl-D-alanyl-D-alanine | cytosol | 2.7.8.13 | gvh:HMPREF9231_1086 | -
rxn03408_c: Udp-N-Acetyl-D-Glucosamine:Undecaprenyl-Diphospho-N-Acetylmuramoyl-L-Alanyl-Gamma-D-Glutamyl-Meso-2,6-Diaminopimeloyl-D-Alanyl-D-Alanine 4-Beta-N-Acetylglucosaminlytransferase | Undecaprenyl-diphospho-N-acetylmuramoyl-L-alanyl-D-glutamyl-meso-2-6-diaminopimeloyl-D-alanyl-D-alanine + UDP-N-acetylglucosamine <-> Undecaprenyl-diphospho-N-acetylmuramoyl--N-acetylglucosamine-L-ala-D-glu-meso-2-6-diaminopimeloyl-D-ala-D-ala + UDP | cytosol | 2.4.1.227 | lxy:O159_16300 or gvh:HMPREF9231_1083 | -
rxn03933_c: Udp-N-Acetyl-D-Glucosamine:N-Acetyl-Alpha-D-Muramyl(Oyl-L-Ala-Gamma-D-Glu-L-Lys-D-Ala-D-Ala)-Diphosphoundecaprenol 4-Beta-N-Acetylglucosaminlytransferase | MurAc(oyl-L-Ala-D-gamma-Glu-L-Lys-D-Ala-D-Ala)-diphospho- undecaprenol + UDP-N-acetylglucosamine <-> Undecaprenyl-diphospho-N-acetylmuramoyl-(N-acetylglucosamine)-L-alanyl-gamma-D-glutamyl-L-lysyl-D-alanyl-D-alanine + UDP | cytosol | 2.4.1.227 | lxy:O159_16300 or gvh:HMPREF9231_1083 | -
rxn03140_c: Udp-N-Acetylmuramoyl-L-Alanyl-D-Glutamyl-L-Lysine:Alanyl-D-Alanine Ligase (Adp-Forming) | UDP-N-acetylmuramoyl-L-alanyl-D-glutamyl-L-lysine + ATP + Ala-Ala <-> UDP-N-acetylmuramoyl-L-alanyl-D-glutamyl-L-lysyl-D-alanyl-D-alanine + ADP + Phosphate + H+ | cytosol | 6.3.2.10 | gvh:HMPREF9231_1087 or slac:SKTS_14590 | -
rxn02010_c: UDP-N-acetylmuramoyl-L-alanyl-D-glutamate:L-lysine ligase | ATP + L-Lysine + UDP-N-acetylmuramoyl-L-alanyl-D-glutamate -> UDP-N-acetylmuramoyl-L-alanyl-gamma-D-glutamyl-L-lysine + ADP + Phosphate + H+ | cytosol | 6.3.2.7 | - | -
rxn03141_c: UDP-N-acetylmuramoyl-L-alanyl-D-glutamyl-L-lysine:alanyl-D-alanine | UDP-N-acetylmuramoyl-L-alanyl-gamma-D-glutamyl-L-lysine + ATP + Ala-Ala -> UDPMurAc(oyl-L-Ala-D-gamma-Glu-L-Lys-D-Ala-D-Ala) + ADP + Phosphate + H+ | cytosol | 6.3.2.10 | - | -